Flagellar assembly - Xanthomonas sp. CFBP 8445
KEGG pathway xab02040
Organism: Xanthomonas sp. CFBP 8445 (Prokaryotes > Bacteria > other Gammaproteobacteria > Xanthomonas)
Projected from a reference pathway through KEGG orthologs, so not all of it need apply to this organism.
Only part of this genome's gene assignments is listed here.
Class: Cellular Processes > Cell motility

[Genes]
  flgB (NUG21_10470): flagellar basal-body rod protein FlgB [K02387]
  flgC (NUG21_10475): flagellar basal-body rod protein FlgC [K02388]
  flgG (NUG21_10495): flagellar basal-body rod protein FlgG [K02392]
  flgH (NUG21_10500): flagellar L-ring protein FlgH [K02393]
  flgK (NUG21_10515): flagellar hook-associated protein 1 [K02396]
  flgM (NUG21_10455): negative regulator of flagellin synthesis FlgM [K02398]
  flhA (NUG21_10720): flagellar biosynthesis protein FlhA [K02400]
  flhB (NUG21_10715): flagellar biosynthesis protein FlhB [K02401]
  fliD (NUG21_10535): flagellar hook-associated protein 2 [K02407]
  fliE (NUG21_10640): flagellar hook-basal body complex protein FliE [K02408]
  fliF (NUG21_10645): flagellar M-ring protein FliF [K02409]
  fliM (NUG21_10680): flagellar motor switch protein FliM [K02416]
  fliP (NUG21_10695): flagellar biosynthesis protein FliP [K02419]
  NUG21_10755: flagellar motor protein [K02556]
  rpoD (NUG21_03555): RNA polymerase primary sigma factor [K03086]
  rpoN (NUG21_10560): RNA polymerase factor sigma-54 [K03092]
